sboModelWorkspacePostProteins (franciscozorrilla/Chalmers-iGEM2018): Tyrosine metabolism
Organism: Saccharomyces cerevisiae S288C
33 reactions and 19 genes.

1. mitochondrial alcohol dehydrogenase, EC 1.1.1.1
   acetaldehyde + H+ + NADH → ethanol + NAD  (mitochondrion)
   Genes: ADH4 [YGL256W] or ADH3 [YMR083W]

2. aldehyde dehydrogenase (2-methylbutanol, NAD), EC 1.1.1.-, 1.1.1.1, 1.1.1.284
   2-methylbutanal + H+ + NADH → 2-methylbutanol + NAD  (cytoplasm)
   Genes: ADH5 [YBR145W] or SFA1 [YDL168W] or ADH1 [YOL086C]

3. aldehyde dehydrogenase (2-methylbutanol, NAD), EC 1.1.1.1
   2-methylbutanal + H+ + NADH → 2-methylbutanol + NAD  (mitochondrion)
   Genes: ADH4 [YGL256W] or ADH3 [YMR083W]

4. aldehyde dehydrogenase (2-phenylethanol, NAD), EC 1.1.1.-, 1.1.1.1, 1.1.1.284
   H+ + NADH + phenylacetaldehyde → 2-phenylethanol + NAD  (cytoplasm)
   Genes: ADH5 [YBR145W] or SFA1 [YDL168W] or ADH1 [YOL086C]

5. aldehyde dehydrogenase (2-phenylethanol, NAD), EC 1.1.1.1
   H+ + NADH + phenylacetaldehyde → 2-phenylethanol + NAD  (mitochondrion)
   Genes: ADH4 [YGL256W] or ADH3 [YMR083W]

6. aldehyde dehydrogenase (3-aminopropanal, NAD), EC 1.2.1.3
   3-aminopropanal + H2O + NAD → beta-alanine + 2 H+ + NADH  (cytoplasm)
   Genes: HFD1 [YMR110C] or ALD3 [YMR169C] or ALD2 [YMR170C]

7. aldehyde dehydrogenase (isoamyl alcohol, NAD), EC 1.1.1.-, 1.1.1.1, 1.1.1.284
   3-methylbutanal + H+ + NADH → isoamylol + NAD  (cytoplasm)
   Genes: ADH5 [YBR145W] or SFA1 [YDL168W] or ADH1 [YOL086C]

8. aldehyde dehydrogenase (isoamyl alcohol, NAD), EC 1.1.1.1
   3-methylbutanal + H+ + NADH → isoamylol + NAD  (mitochondrion)
   Genes: ADH4 [YGL256W] or ADH3 [YMR083W]

9. aldehyde dehydrogenase (isobutyl alcohol, NAD), EC 1.1.1.-, 1.1.1.1, 1.1.1.284
   H+ + isobutyraldehyde + NADH → isobutanol + NAD  (cytoplasm)
   Genes: ADH5 [YBR145W] or SFA1 [YDL168W] or ADH1 [YOL086C]

10. aldehyde dehydrogenase (isobutyl alcohol, NAD), EC 1.1.1.1
   H+ + isobutyraldehyde + NADH → isobutanol + NAD  (mitochondrion)
   Genes: ADH4 [YGL256W] or ADH3 [YMR083W]

11. aldehyde dehydrogenase (phenylacetaldehyde, NAD), EC 1.2.1.3
   H2O + NAD + phenylacetaldehyde → 2 H+ + NADH + phenylacetic acid  (cytoplasm)
   Genes: ALD3 [YMR169C] or ALD2 [YMR170C]

12. aldehyde dehydrogenase (tryptophol, NAD), EC 1.1.1.-, 1.1.1.1, 1.1.1.284
   H+ + indol-3-ylacetaldehyde + NADH → NAD + tryptophol  (cytoplasm)
   Genes: ADH5 [YBR145W] or SFA1 [YDL168W] or ADH1 [YOL086C]

13. aldehyde dehydrogenase (tryptophol, NAD), EC 1.1.1.1
   H+ + indol-3-ylacetaldehyde + NADH → NAD + tryptophol  (mitochondrion)
   Genes: ADH4 [YGL256W] or ADH3 [YMR083W]

14. formaldehyde dehydrogenase, EC 1.1.1.-, 1.1.1.1, 1.1.1.284
   formaldehyde + glutathione + NAD → H+ + NADH + S-formylglutathione  (cytoplasm)
   Genes: SFA1 [YDL168W]

15. succinate-semialdehyde dehydrogenase (NADP), EC 1.2.1.16
   H2O + NADP(+) + succinic semialdehyde → 2 H+ + NADPH + succinate  (cytoplasm)
   Genes: UGA2 [YBR006W]

16. 2-aminoadipate transaminase, EC 2.6.1.39, 2.6.1.57, 2.6.1.7
   2-oxoadipic acid + L-glutamate ⇌ 2-oxoglutarate + L-2-aminoadipate  (cytoplasm)
   Genes: YER152C or ARO8 [YGL202W] or BNA3 [YJL060W]

17. aspartate transaminase, EC 2.6.1.1
   2-oxoglutarate + L-aspartate ⇌ L-glutamate + oxaloacetate  (cytoplasm)
   Genes: AAT2 [YLR027C]

18. histidinol-phosphate transaminase, EC 2.6.1.9
   3-(imidazol-4-yl)-2-oxopropyl dihydrogen phosphate + L-glutamate → 2-oxoglutarate + L-histidinol phosphate  (cytoplasm)
   Genes: HIS5 [YIL116W]

19. L-erythro-4-hydroxyglutamate:2-oxoglutarate aminotransferase, EC 2.6.1.1
   2-oxoglutarate + erythro-4-hydroxy-L-glutamic acid → 4-hydroxy-2-oxoglutarate + L-glutamate  (cytoplasm)
   Genes: AAT2 [YLR027C]

20. phenylalanine transaminase, EC 2.6.1.39, 2.6.1.57
   2-oxoglutarate + L-phenylalanine ⇌ keto-phenylpyruvate + L-glutamate  (cytoplasm)
   Genes: ARO8 [YGL202W]

21. phenylalanine transaminase, EC 2.6.1.57, 2.6.1.7
   L-phenylalanine + pyruvate ⇌ keto-phenylpyruvate + L-alanine  (cytoplasm)
   Genes: ARO9 [YHR137W]

22. tryptophan transaminase, EC 2.6.1.57, 2.6.1.7
   keto-phenylpyruvate + L-tryptophan → indole-3-pyruvate + L-phenylalanine  (cytoplasm)
   Genes: ARO9 [YHR137W]

23. tyrosine transaminase, EC 2.6.1.57, 2.6.1.7
   3-(4-hydroxyphenyl)pyruvate + L-alanine ⇌ L-tyrosine + pyruvate  (cytoplasm)
   Genes: ARO9 [YHR137W]

24. tyrosine transaminase, EC 2.6.1.39, 2.6.1.57
   3-(4-hydroxyphenyl)pyruvate + L-glutamate ⇌ 2-oxoglutarate + L-tyrosine  (cytoplasm)
   Genes: ARO8 [YGL202W]

25. tryptophan transaminase, EC 2.6.1.39, 2.6.1.57
   2-oxoglutarate + L-tryptophan → indole-3-pyruvate + L-glutamate  (cytoplasm)
   Genes: ARO8 [YGL202W]

26. alcohol dehydrogenase (ethanol to acetaldehyde), EC 1.1.1.1
   ethanol + NAD → acetaldehyde + H+ + NADH  (cytoplasm)
   Genes: ADH2 [YMR303C]

27. alcohol dehydrogenase, (acetaldehyde to ethanol), EC 1.1.1.1
   acetaldehyde + H+ + NADH → ethanol + NAD  (cytoplasm)
   Genes: ADH5 [YBR145W] or ADH1 [YOL086C]

28. acetaldehyde dehydrogenase, EC 1.2.1.3
   acetaldehyde + H2O + NAD → acetate + H+ + NADH  (cytoplasm)
   Genes: HFD1 [YMR110C] or ALD2 [YMR170C] or ALD5 [YER073W] or ALD4 [YOR374W]

29. aspartate transaminase, EC 2.6.1.1
   L-glutamate + oxaloacetate → 2-oxoglutarate + L-aspartate  (mitochondrion)
   Genes: AAT1 [YKL106W]

30. L-erythro-4-hydroxyglutamate:2-oxoglutarate aminotransferase, EC 2.6.1.1
   2-oxoglutarate + erythro-4-hydroxy-L-glutamic acid → 4-hydroxy-2-oxoglutarate + L-glutamate  (mitochondrion)
   Genes: AAT1 [YKL106W]

31. aspartate transaminase, EC 2.6.1.1
   2-oxoglutarate + L-aspartate ⇌ L-glutamate + oxaloacetate  (peroxisome)
   Genes: AAT2 [YLR027C]

32. tyrosine transaminase, EC 2.6.1.1
   3-(4-hydroxyphenyl)pyruvate + L-glutamate → 2-oxoglutarate + L-tyrosine  (peroxisome)
   Genes: AAT2 [YLR027C]

33. L-erythro-4-hydroxyglutamate:2-oxoglutarate aminotransferase, EC 2.6.1.1
   2-oxoglutarate + erythro-4-hydroxy-L-glutamic acid → 4-hydroxy-2-oxoglutarate + L-glutamate  (peroxisome)
   Genes: AAT2 [YLR027C]